Cardiolipin Biosynthesis CL(14:0/18:1(9Z)/20:4(5Z,8Z,11Z,14Z)/22:5(4Z,7Z,10Z,13Z,16Z)) (PW222674)

Organism: Homo sapiens
Category: Metabolic

Description
Cardiolipin (CL) is an important component of the inner mitochondrial membrane where it constitutes about 20% of the total lipid composition. It is essential for the optimal function of numerous enzymes that are involved in mitochondrial energy metabolism (Wikipedia). Cardiolipin biosynthesis occurs mainly in the mitochondria, but there also exists an alternative synthesis route for CDP-diacylglycerol that takes place in the endoplasmic reticulum. This second route may supplement this pathway. All membrane-localized enzymes are coloured dark green in the image. First, dihydroxyacetone phosphate (or glycerone phosphate) from glycolysis is used by the cytosolic enzyme glycerol-3-phosphate dehydrogenase [NAD(+)] to synthesize sn-glycerol 3-phosphate. Second, the mitochondrial outer membrane enzyme glycerol-3-phosphate acyltransferase esterifies an acyl-group to the sn-1 position of sn-glycerol 3-phosphate to form 1-acyl-sn-glycerol 3-phosphate (lysophosphatidic acid or LPA). Third, the enzyme 1-acyl-sn-glycerol-3-phosphate acyltransferase converts LPA into phosphatidic acid (PA or 1,2-diacyl-sn-glycerol 3-phosphate) by esterifying an acyl-group to the sn-2 position of the glycerol backbone. PA is then transferred to the inner mitochondrial membrane to continue cardiolipin synthesis. Fourth, magnesium-dependent phosphatidate cytidylyltransferase catalyzes the conversion of PA into CDP-diacylglycerol. Fifth, CDP-diacylglycerol--glycerol-3-phosphate 3-phosphatidyltransferase synthesizes phosphatidylglycerophosphate (PGP). Sixth, phosphatidylglycerophosphatase and protein-tyrosine phosphatase dephosphorylates PGP to form phosphatidylglycerol (PG). Last, cardiolipin synthase catalyzes the synthesis of cardiolipin by transferring a phosphatidyl group from a second CDP-diacylglycerol to PG. It requires a divalent metal cation cofactor.

Reactions among these elements
1. Dihydroxyacetone phosphate + NADH => Glycerol 3-phosphate + NAD; enzyme: Glycerol-3-phosphate dehydrogenase [NAD(+)], cytoplasmic (GPD1)
2. CDP-DG(14:0/18:1(9Z)) + Glycerol 3-phosphate => PGP(14:0/18:1(9Z)) + Cytidine monophosphate; enzyme: CDP-diacylglycerol--glycerol-3-phosphate 3-phosphatidyltransferase, mitochondrial
3. Tetradecanoyl-CoA  + Glycerol 3-phosphate => Coenzyme A + LysoPA(14:0/0:0); enzyme: Glycerol-3-phosphate acyltransferase (GPAM), glycerol-3-phosphate acyltransferase
4. LysoPA(14:0/0:0) + Oleoyl-CoA => Coenzyme A + PA(14:0/18:1(9Z)); enzyme: 1-Acyl-sn-glycerol-3-phosphate acyltransferase epsilon

Proteins
Glycerol-3-phosphate dehydrogenase [NAD(+)], cytoplasmic (GPD1, P21695); 1-Acyl-sn-glycerol-3-phosphate acyltransferase epsilon (AGPAT5, Q9NUQ2); Phosphatidate cytidylyltransferase 2 (CDS2, O95674); CDP-diacylglycerol--glycerol-3-phosphate 3-phosphatidyltransferase, mitochondrial (PGS1, Q32NB8); Phosphatidylglycerophosphatase and protein-tyrosine phosphatase 1 (PTPMT1, Q8WUK0); Cardiolipin synthase (CRLS1, Q9UJA2); Glycerol-3-phosphate acyltransferase

Genes in the diagram
GPAM

Metabolites
CDP-DG(14:0/18:1(9Z)); Coenzyme A; Cytidine monophosphate; Cytidine triphosphate; Dihydroxyacetone phosphate; Glycerol 3-phosphate; Hydrogen Ion; LysoPA(14:0/0:0); NAD; NADH; Oleoyl-CoA; PA(14:0/18:1(9Z)); PG(16:0/16:0); PGP(14:0/18:1(9Z)); Phosphate; Pyrophosphate; Tetradecanoyl-CoA ; Water

References
PMID 16678169, PMID 21173190, PMID 18238778, PMID 16460752